Carbon fixation pathways in prokaryotes in Desulfovibrio vulgaris (strain RCH1)
Subsystem of Path2Models BMID000000142578, a genome-scale metabolic model of Desulfovibrio vulgaris (strain RCH1). It holds 22 reactions and 55 genes.
The model assigns no subsystems; reactions are grouped by the KEGG pathway of their KEGG reaction, so a group may be only a fragment of its pathway. Arrows are two-way because the pipeline did not curate directions.

- ADP + phosphate + succinyl-CoA(5-) <=> CoA + succinate(2-) + ATP in the intracellular. Succinate:CoA ligase (ADP-forming) (EC 6.2.1.4, 6.2.1.5), encoded by Deval_1986.
- H(+) + succinate(2-) + FAD <=> H(+) + FADH2 + fumarate(2-) in the intracellular. Succinate:(acceptor) oxidoreductase (EC 1.3.5.1, 1.3.99.1), encoded by Deval_2466 or Deval_3016 or Deval_3017 or Deval_3018.
- H2O + fumarate(2-) <=> (S)-malate in the intracellular. (S)-malate hydro-lyase (fumarate-forming) (EC 4.2.1.2), encoded by Deval_0108 or Deval_3019 or Deval_3020.
- succinyl-CoA(5-) + (S)-malate <=> (S)-malyl-CoA + succinate(2-) in the intracellular. succinyl-CoA:malate CoA-transferase (EC 2.8.3.-), encoded by Deval_1986.
- H2O + cis-aconitate(3-) <=> isocitrate(3-) in the intracellular. isocitrate hydro-lyase (cis-aconitate-forming) (EC 4.2.1.3), encoded by Deval_0982.
- CO(2) + 2-oxoglutarate + NADPH <=> NADP(+) + isocitrate(3-) in the intracellular. Isocitrate:NADP+ oxidoreductase (decarboxylating) (EC 1.1.1.42), encoded by Deval_0435.
- H(+) + 3-oxopropanoate + NADPH <=> NADP(+) + 3-hydroxypropanoate in the intracellular. 3-hydroxypropionate:NADP+ oxidoreductase (EC 1.1.1.-, 1.1.1.298), encoded by Deval_1517.
- (6R)-5,10-methylenetetrahydrofolate + NADP(+) <=> (6R)-5,10-methenyltetrahydrofolate + NADPH in the intracellular. 5,10-methylenetetrahydrofolate:NADP+ oxidoreductase (EC 1.5.1.5), encoded by Deval_0293.
- H2O + (6R)-5,10-methenyltetrahydrofolate <=> H(+) + 10-formyltetrahydrofolate(2-) in the intracellular. 5,10-Methenyltetrahydrofolate 5-hydrolase (decyclizing) (EC 3.5.4.9, 6.3.4.3), encoded by Deval_0293.
- ATP + formate + (6S)-5,6,7,8-tetrahydrofolate <=> 10-formyltetrahydrofolate(2-) + ADP + phosphate in the intracellular. Formate:tetrahydrofolate ligase (ADP-forming) (EC 3.5.4.9, 6.3.4.3), encoded by Deval_0665 or Deval_0677 or Deval_2964 or Deval_2991.
- formate + NADP(+) <=> CO(2) + NADPH in the intracellular. formate:NADP+ oxidoreductase (EC 1.2.1.2, 1.2.1.43), encoded by Deval_1526 or Deval_0538 or Deval_0539 or Deval_0540 or Deval_2287 or Deval_2288 or Deval_2597 or Deval_2598.
- 2 H(+) + CO(2) + 2 reduced ferredoxin + succinyl-CoA(5-) <=> CoA + 2 oxidized ferredoxin + 2-oxoglutarate in the intracellular. 2-oxoglutarate:ferredoxin oxidoreductase (decarboxylating) (EC 1.2.7.3), encoded by Deval_1364 or Deval_1365 or Deval_1366 or Deval_1367 or Deval_1724 or Deval_1725 or Deval_3088 or Deval_3089 or Deval_3090 or Deval_3091 or Deval_1864.
- CO(2) + reduced ferredoxin <=> oxidized ferredoxin + H2O + carbon monoxide(1+) in the intracellular. carbon-monoxide,water:ferredoxin oxidoreductase (EC 1.2.7.4), encoded by Deval_1949 or Deval_2127.
- H(+) + CO(2) + reduced ferredoxin + acetyl-CoA(4-) <=> CoA + oxidized ferredoxin + pyruvate in the intracellular. pyruvate:ferredoxin 2-oxidoreductase (CoA-acetylating) (EC 1.2.7.-, 1.2.7.1), encoded by Deval_1864 or Deval_2110 or Deval_2606 or Deval_2796.
- pyruvate + ATP + bicarbonate <=> H(+) + oxaloacetate + ADP + phosphate in the intracellular. Pyruvate:carbon-dioxide ligase (ADP-forming) (EC 6.4.1.1), encoded by Deval_1471.
- H2O + pyruvate + ATP <=> 2 H(+) + AMP + phosphoenolpyruvate + phosphate in the intracellular. ATP:pyruvate,water phosphotransferase (EC 2.7.9.2), encoded by Deval_0177 or Deval_0220 or Deval_1472 or Deval_2530 or Deval_2970 or Deval_2993 or Deval_2319.
- H2O + cis-aconitate(3-) <=> citrate in the intracellular. citrate hydro-lyase (cis-aconitate-forming) (EC 4.2.1.3, 4.2.1.4), encoded by Deval_0982.
- CoA + acetyl phosphate(2-) <=> acetyl-CoA(4-) + phosphate in the intracellular. acetyl-CoA:phosphate acetyltransferase (EC 2.3.1.8), encoded by Deval_2800.
- diphosphate(3-) + AMP + acetyl-CoA(4-) <=> CoA + acetate + ATP in the intracellular. Acetate:CoA ligase (AMP-forming) (EC 6.2.1.1), encoded by Deval_0689 or Deval_2095 or Deval_2742.
- acetyl phosphate(2-) + ADP <=> acetate + ATP in the intracellular. ATP:acetate phosphotransferase (EC 2.7.2.1, 2.7.2.15), encoded by Deval_2801.
- H(+) + malonyl-CoA(5-) + ADP + phosphate <=> acetyl-CoA(4-) + ATP + bicarbonate in the intracellular. Acetyl-CoA:carbon-dioxide ligase (ADP-forming) (EC 6.4.1.2), encoded by Deval_2071.
- H(+) + NADH(2-) + (6R)-5,10-methylenetetrahydrofolate <=> 5-methyltetrahydrofolate(2-) + NAD(+) in the intracellular. 5-methyltetrahydrofolate:NAD+ oxidoreductase (EC 1.5.1.20), encoded by Deval_0922.